# Phenylalanine, tyrosine and tryptophan biosynthesis - Streptococcus mutans GS-5 (serotype c)
KEGG pathway smut00400
Organism: Streptococcus mutans GS-5 (serotype c) (Prokaryotes > Bacteria > Bacilli > Streptococcus)
The steps and any description are KEGG's general ones. This genome's genes are matched to them by orthology.
Class: Metabolism > Amino acid metabolism

Tryptophan biosynthesis, chorismate => tryptophan (module M00023, complete in this genome):
1) Chorismate => Anthranilate. Chorismate + Ammonia <=> Anthranilate + Pyruvate + H2O (R00985, EC 4.1.3.27). Catalysed by anthranilate synthase component I: SMUGS5_02335; anthranilate synthase component II: SMUGS5_02340. Alternatively: Chorismate + L-Glutamine <=> Anthranilate + Pyruvate + L-Glutamate (R00986, EC 4.1.3.27). Catalysed by anthranilate synthase component I: SMUGS5_02335; anthranilate synthase component II: SMUGS5_02340.
2) Anthranilate <=> N-(5-Phospho-D-ribosyl)anthranilate. N-(5-Phospho-D-ribosyl)anthranilate + Diphosphate <=> Anthranilate + 5-Phospho-alpha-D-ribose 1-diphosphate (R01073, EC 2.4.2.18). Catalysed by anthranilate phosphoribosyltransferase: trpD (SMUGS5_02345).
3) N-(5-Phospho-D-ribosyl)anthranilate <=> 1-(2-Carboxyphenylamino)-1-deoxy-D-ribulose 5-phosphate (R03509, EC 5.3.1.24). Catalysed by phosphoribosylanthranilate isomerase: SMUGS5_02355.
4) 1-(2-Carboxyphenylamino)-1-deoxy-D-ribulose 5-phosphate <=> Indoleglycerol phosphate. 1-(2-Carboxyphenylamino)-1-deoxy-D-ribulose 5-phosphate <=> Indoleglycerol phosphate + CO2 + H2O (R03508, EC 4.1.1.48). Catalysed by indole-3-glycerol phosphate synthase: trpC (SMUGS5_02350).
5) Indoleglycerol phosphate <=> L-Tryptophan. L-Serine + Indoleglycerol phosphate <=> L-Tryptophan + D-Glyceraldehyde 3-phosphate + H2O (R02722, EC 4.2.1.20). Catalysed by tryptophan synthase alpha chain: trpA (SMUGS5_02365); tryptophan synthase beta chain: SMUGS5_02360.

Shikimate pathway, phosphoenolpyruvate + erythrose-4P => chorismate (module M00022, partly present):
1) Phosphoenolpyruvate + D-Erythrose 4-phosphate => 2-Dehydro-3-deoxy-D-arabino-heptonate 7-phosphate. Phosphoenolpyruvate + D-Erythrose 4-phosphate + H2O <=> 2-Dehydro-3-deoxy-D-arabino-heptonate 7-phosphate + Orthophosphate (R01826, EC 2.5.1.54). Catalysed by 3-deoxy-7-phosphoheptulonate synthase: SMUGS5_08250, SMUGS5_08255.
2) 2-Dehydro-3-deoxy-D-arabino-heptonate 7-phosphate => 3-Dehydroquinate. 2-Dehydro-3-deoxy-D-arabino-heptonate 7-phosphate <=> 3-Dehydroquinate + Orthophosphate (R03083, EC 4.2.3.4). Catalysed by 3-dehydroquinate synthase: aroB (SMUGS5_03420).
3) 3-Dehydroquinate <=> 3-Dehydroshikimate. 3-Dehydroquinate <=> 3-Dehydroshikimate + H2O (R03084, EC 4.2.1.10). Catalysed by 3-dehydroquinate dehydratase I: aroD (SMUGS5_03410).
4) 3-Dehydroshikimate <=> Shikimate. Reaction R02413. No gene is listed for this step.
5) Shikimate => Shikimate 3-phosphate. ATP + Shikimate <=> ADP + Shikimate 3-phosphate (R02412, EC 2.7.1.71). Catalysed by shikimate kinase: SMUGS5_03445.
6) Shikimate 3-phosphate <=> 5-O-(1-Carboxyvinyl)-3-phosphoshikimate. Phosphoenolpyruvate + Shikimate 3-phosphate <=> Orthophosphate + 5-O-(1-Carboxyvinyl)-3-phosphoshikimate (R03460, EC 2.5.1.19). Catalysed by 3-phosphoshikimate 1-carboxyvinyltransferase: SMUGS5_03440.
7) 5-O-(1-Carboxyvinyl)-3-phosphoshikimate => Chorismate. 5-O-(1-Carboxyvinyl)-3-phosphoshikimate <=> Chorismate + Orthophosphate (R01714, EC 4.2.3.5). Catalysed by chorismate synthase: SMUGS5_03425.

Phenylalanine biosynthesis, chorismate => phenylpyruvate => phenylalanine (module M00024, partly present):
1) Chorismate <=> Prephenate (R01715, EC 5.4.99.5). Catalysed by chorismate mutase: SMUGS5_05775.
2) Prephenate => Phenylpyruvate. Prephenate <=> Phenylpyruvate + H2O + CO2 (R01373, EC 4.2.1.51). Catalysed by prephenate dehydratase: SMUGS5_03450.
3) Phenylpyruvate <=> L-Phenylalanine. L-Phenylalanine + 2-Oxoglutarate <=> Phenylpyruvate + L-Glutamate (R00694, EC 2.6.1.9). Catalysed by histidinol-phosphate aminotransferase: SMUGS5_05700.

Tyrosine biosynthesis, chorismate => HPP => tyrosine (module M00025, partly present):
1) Chorismate <=> Prephenate. Reaction R01715 (SMUGS5_05775), as in step 1 of module M00024.
2) Prephenate <=> 3-(4-Hydroxyphenyl)pyruvate. Prephenate + NAD+ <=> 3-(4-Hydroxyphenyl)pyruvate + CO2 + NADH + H+ (R01728, EC 1.3.1.12). Catalysed by prephenate dehydrogenase: SMUGS5_03430.
3) 3-(4-Hydroxyphenyl)pyruvate <=> L-Tyrosine. L-Tyrosine + 2-Oxoglutarate <=> 3-(4-Hydroxyphenyl)pyruvate + L-Glutamate (R00734, EC 2.6.1.9). Catalysed by histidinol-phosphate aminotransferase: SMUGS5_05700.

Further reactions:
  L-Arogenate => L-Phenylalanine. L-Arogenate <=> L-Phenylalanine + H2O + CO2 (R00691, EC 4.2.1.51). Catalysed by prephenate dehydratase: SMUGS5_03450.
  Indoleglycerol phosphate <=> Indole. Indoleglycerol phosphate <=> Indole + D-Glyceraldehyde 3-phosphate (R02340, EC 4.2.1.20). Catalysed by tryptophan synthase alpha chain: trpA; tryptophan synthase beta chain: SMUGS5_02360.
  Indole => L-Tryptophan. L-Serine + Indole <=> L-Tryptophan + H2O (R00674, EC 4.2.1.20). Catalysed by tryptophan synthase alpha chain: trpA; tryptophan synthase beta chain: SMUGS5_02360.

Modules complete in this genome:
  Tryptophan biosynthesis, chorismate => tryptophan (M00023)
